One subsystem of Block_7_Print_Model (tkn-tub/bioelectrodynamics), a genome-scale metabolic model of Homo sapiens: 9 reactions and 4 genes.
The model file names no subsystems; reactions are grouped by the subsystem or pathway that their identifiers have in BiGG, VMH, KEGG or MetaCyc, so a group may be only a fragment of its pathway.

1. Arabinose Reductase, EC 1.1.1.21
   L-Arabinose + Proton + Nicotinamide Adenine Dinucleotide Phosphate - Reduced → L-Arabinitol + Nicotinamide Adenine Dinucleotide Phosphate  (cytoplasm)
   Genes: AKR1A1 or AKR7A2 or AKR1B1

2. L-Arabinitol 4-Dehydrogenase, EC 1.1.1.12
   L-Arabinitol + Nicotinamide Adenine Dinucleotide → Proton + Nicotinamide Adenine Dinucleotide - Reduced + L-Xylulose  (cytoplasm)

3. Xylulose Reductase, EC 1.1.1.10
   Proton + Nicotinamide Adenine Dinucleotide Phosphate - Reduced + L-Xylulose → Nicotinamide Adenine Dinucleotide Phosphate + Xylitol  (cytoplasm)
   Genes: DCXR

4. L-Gulonate 3-Dehydrogenase, EC 1.1.1.45
   L-Gulonate + Nicotinamide Adenine Dinucleotide → 3-Dehydro-L-Gulonate + Proton + Nicotinamide Adenine Dinucleotide - Reduced  (cytoplasm)

5. Dehydro-L-Gulonate Decarboxylase, EC 4.1.1.34
   3-Dehydro-L-Gulonate + Proton → Carbon Dioxide + L-Xylulose  (cytoplasm)

6. Gulonate Dehydrogenase, Endoplasmic Reticulum, EC 1.1.1.19
   D-Glucuronate + Proton + Nicotinamide Adenine Dinucleotide Phosphate - Reduced → L-Gulonate + Nicotinamide Adenine Dinucleotide Phosphate  (endoplasmic_reticulum)

7. UDPglucuronate Uridine-Monophosphohydrolase
   Water + Uridine-5'-Diphosphate-Glucuronate → D-Glucuronate 1-Phosphate + 2 Proton + Uridine-5'-Monophosphate  (cytoplasm)

8. Glucuronate 1-Phosphate Phosphatase
   D-Glucuronate 1-Phosphate + Water → D-Glucuronate + Orthophosphate  (cytoplasm)

9. UDPglucuronate Uridine-Diphosphohydrolase, EC 2.4.1.17, 3.2.1
   Water + Uridine-5'-Diphosphate-Glucuronate → D-Glucuronate + Proton + Uridine Diphosphate  (cytoplasm)

Subsystem: Pentose and glucuronate interconversions